Cardiolipin Biosynthesis CL(11:0/i-13:0/i-15:0/24:0) (SMP0614235)

Organism: Rattus norvegicus
Category: Metabolite Pathway / Metabolic
Propagated by homology from SMP0187431

Summary
Cardiolipin (CL) is an important component of the inner mitochondrial membrane where it constitutes about 20% of the total lipid composition. It is essential for the optimal function of numerous enzymes that are involved in mitochondrial energy metabolism (Wikipedia). Cardiolipin biosynthesis occurs mainly in the mitochondria, but there also exists an alternative synthesis route for CDP-diacylglycerol that takes place in the endoplasmic reticulum. This second route may supplement this pathway. All membrane-localized enzymes are coloured dark green in the image. First, dihydroxyacetone phosphate (or glycerone phosphate) from glycolysis is used by the cytosolic enzyme glycerol-3-phosphate dehydrogenase [NAD(+)] to synthesize sn-glycerol 3-phosphate. Second, the mitochondrial outer membrane enzyme glycerol-3-phosphate acyltransferase esterifies an acyl-group to the sn-1 position of sn-glycerol 3-phosphate to form 1-acyl-sn-glycerol 3-phosphate (lysophosphatidic acid or LPA). Third, the enzyme 1-acyl-sn-glycerol-3-phosphate acyltransferase converts LPA into phosphatidic acid (PA or 1,2-diacyl-sn-glycerol 3-phosphate) by esterifying an acyl-group to the sn-2 position of the glycerol backbone. PA is then transferred to the inner mitochondrial membrane to continue cardiolipin synthesis. Fourth, magnesium-dependent phosphatidate cytidylyltransferase catalyzes the conversion of PA into CDP-diacylglycerol. Fifth, CDP-diacylglycerol--glycerol-3-phosphate 3-phosphatidyltransferase synthesizes phosphatidylglycerophosphate (PGP). Sixth, phosphatidylglycerophosphatase and protein-tyrosine phosphatase dephosphorylates PGP to form phosphatidylglycerol (PG). Last, cardiolipin synthase catalyzes the synthesis of cardiolipin by transferring a phosphatidyl group from a second CDP-diacylglycerol to PG. It requires a divalent metal cation cofactor.

References
PMID 15057822, PMID 22673903, PMID 15489334, PMID 15632090